One subsystem of 2015_10_06_model (marichards/methanococcus), a genome-scale metabolic model of an organism or community that the file does not name: 13 reactions and 1 gene.

1. 5-methyl-hexanoyl-ACP:malonyl-[acyl-carrier-protein] C-acyltransferase (decarboxylating), EC 2.3.1.0
   H+ + 5-methyl-hexanoyl-ACP + Malonyl-acyl-carrierprotein- => CO2 + ACP + 7-methyl-3-oxo-octanoyl-ACP  (cytosol)
   Genes: mmp1211

2. 4-methyl-3-oxo-hexanoyl-ACP:malonyl-[acyl-carrier-protein] C-acyltransferase (decarboxylating), EC 2.3.1.0
   H+ + Malonyl-acyl-carrierprotein- + 2-methylbutyryl-ACP => CO2 + ACP + 4-methyl-3-oxo-hexanoyl-ACP  (cytosol)
   Genes: mmp1211

3. 9-methyl-decanoyl-ACP:malonyl-[acyl-carrier-protein] C-acyltransferase (decarboxylating), EC 2.3.1.0
   H+ + Malonyl-acyl-carrierprotein- + 9-methyl-decanoyl-ACP => CO2 + ACP + 11-methyl-3-oxo-dodecanoyl-ACP  (cytosol)
   Genes: mmp1211

4. 12-methyl-tetra-decanoyl-ACP:malonyl-[acyl-carrier-protein] C-acyltransferase (decarboxylating), EC 2.3.1.0
   H+ + Malonyl-acyl-carrierprotein- + 12-methyl-tetra-decanoyl-ACP => CO2 + ACP + 14-methyl-3-oxo-hexa-decanoyl-ACP  (cytosol)
   Genes: mmp1211

5. 8-methyl-decanoyl-ACP:malonyl-[acyl-carrier-protein] C-acyltransferase (decarboxylating), EC 2.3.1.0
   H+ + Malonyl-acyl-carrierprotein- + 8-methyl-decanoyl-ACP => CO2 + ACP + 10-methyl-3-oxo-dodecanoyl-ACP  (cytosol)
   Genes: mmp1211

6. 3-methylbutanoyl-ACP:malonyl-[acyl-carrier-protein] C-acyltransferase (decarboxylating), EC 2.3.1.0
   H+ + Malonyl-acyl-carrierprotein- + isovaleryl-ACP => CO2 + ACP + 5-methyl-3-oxo-hexanoyl-ACP  (cytosol)
   Genes: mmp1211

7. 11-methyl-dodecanoyl-ACP:malonyl-[acyl-carrier-protein] C-acyltransferase (decarboxylating), EC 2.3.1.0
   H+ + Malonyl-acyl-carrierprotein- + 11-methyl-dodecanoyl-ACP => CO2 + ACP + 13-methyl-3-oxo-tetra-decanoyl-ACP  (cytosol)
   Genes: mmp1211

8. 13-methyl-tetra-decanoyl-ACP:malonyl-[acyl-carrier-protein] C-acyltransferase (decarboxylating), EC 2.3.1.0
   H+ + Malonyl-acyl-carrierprotein- + 13-methyl-tetra-decanoyl-ACP => CO2 + ACP + 15-methyl-3-oxo-hexa-decanoyl-ACP  (cytosol)
   Genes: mmp1211

9. 7-methyl-octanoyl-ACP:malonyl-[acyl-carrier-protein] C-acyltransferase (decarboxylating), EC 2.3.1.0
   H+ + Malonyl-acyl-carrierprotein- + 7-methyl-octanoyl-ACP => CO2 + ACP + 9-methyl-3-oxo-decanoyl-ACP  (cytosol)
   Genes: mmp1211

10. 6-methyl-octanoyl-ACP:malonyl-[acyl-carrier-protein] C-acyltransferase (decarboxylating), EC 2.3.1.0
   H+ + Malonyl-acyl-carrierprotein- + 6-methyl-octanoyl-ACP => CO2 + ACP + 8-methyl-3-oxo-decanoyl-ACP  (cytosol)
   Genes: mmp1211

11. CoA:apo-[acyl-carrier-protein] pantetheinephosphotransferase, EC 2.7.8.7
   CoA + apo-ACP => ACP + Adenosine 3-5-bisphosphate  (cytosol)

12. 10-methyl-dodecanoyl-ACP:malonyl-[acyl-carrier-protein] C-acyltransferase (decarboxylating), EC 2.3.1.0
   H+ + Malonyl-acyl-carrierprotein- + 10-methyl-dodecanoyl-ACP => CO2 + ACP + 12-methyl-3-oxo-tetra-decanoyl-ACP  (cytosol)
   Genes: mmp1211

13. 4-methyl-hexanoyl-ACP:malonyl-[acyl-carrier-protein] C-acyltransferase (decarboxylating), EC 2.3.1.0
   H+ + Malonyl-acyl-carrierprotein- + 4-methyl-hexanoyl-ACP => CO2 + ACP + 6-methyl-3-oxo-octanoyl-ACP  (cytosol)
   Genes: mmp1211

Subsystem: Fatty Acid Biosynthesis